One subsystem of ZS_bin_9_pep (JianfengLiu1/Biohydrogen_GEMs_iMeta), a genome-scale metabolic model of an organism or community that the file does not name: 36 reactions and 10 genes.
The model file names no subsystems; reactions are grouped by the subsystem or pathway that their identifiers have in BiGG, VMH, KEGG or MetaCyc, so a group may be only a fragment of its pathway.

- AMP + Inorganic triphosphate <-> ADP + Diphosphate in the cytosol. Adenylate kinase (Inorganic triphosphate) (EC 2.7.4.3), encoded by ZS_bin_9_GM000625.
- AMP + Inorganic triphosphate <-> ADP + Diphosphate in the cytosol. Adenylate kinase (Inorganic triphosphate), encoded by ZS_bin_9_GM000625.
- ATP + CO2 + Ammonium -> ADP + Carbamoyl phosphate + 2 H+ in the cytosol. Carbamate kinase, encoded by ZS_bin_9_GM000920.
- Cytidine + DTTP <-> CMP + DTDP + H+ in the cytosol. DTTP cytidine 5'-phosphotransferase, encoded by ZS_bin_9_GM001360.
- DTTP + NAD+ <-> DTDP + H+ + NADP+ in the cytosol. NAD kinase dTTP, no gene assigned.
- CMP + H2O + H+ -> Ammonium + UMP in the cytosol. CMP deaminase (EC 3.5.4.12), encoded by ZS_bin_9_GM001035.
- ATP + Ammonium + UTP -> ADP + CTP + 2 H+ + Phosphate in the cytosol. CTP synthase  NH3 (EC 6.3.4.2), encoded by ZS_bin_9_GM000100.
- ATP + Cytidine -> ADP + CMP + H+ in the cytosol. Cytidine kinase (ATP), encoded by ZS_bin_9_GM001360.
- Cytidine + GTP -> CMP + GDP + H+ in the cytosol. Cytidine kinase (GTP), encoded by ZS_bin_9_GM001360.
- Cytidine + DGTP <-> CMP + DGDP + H+ in the cytosol. Cytidylate kinase (dCMP,dGTP), encoded by ZS_bin_9_GM001360.
- Cytidine + DATP -> CMP + DADP + H+ in the cytosol. DATP cytidine 5'-phosphotransferase, encoded by ZS_bin_9_GM001360.
- ATP + Deoxyadenosine -> ADP + DAMP + H+ in the cytosol. Deoxyadenosine kinase, encoded by ZS_bin_9_GM000536 or ZS_bin_9_GM000972.
- DATP + Uridine -> DADP + UMP + H+ in the cytosol. DATP uridine 5'-phosphotransferase, encoded by ZS_bin_9_GM001360.
- Cytidine + DCTP -> CMP + DCDP + H+ in the cytosol. DCTP cytidine 5'-phosphotransferase, encoded by ZS_bin_9_GM001360.
- ATP + Deoxyguanosine -> ADP + DGMP + H+ in the cytosol. ATP deoxyguanosine 5'-phosphotransferase, encoded by ZS_bin_9_GM000536 or ZS_bin_9_GM000972.
- DGTP + Uridine -> DGDP + UMP + H+ in the cytosol. DGTP uridine 5'-phosphotransferase, encoded by ZS_bin_9_GM001360.
- DTTP + Uridine -> DTDP + UMP + H+ in the cytosol. DTTP uridine 5'-phosphotransferase, encoded by ZS_bin_9_GM001360.
- Cytidine + DUTP -> CMP + DUDP + H+ in the cytosol. DUTP cytidine 5'-phosphotransferase, encoded by ZS_bin_9_GM001360.
- DUTP + Uridine -> DUDP + UMP + H+ in the cytosol. DUTP uridine 5'-phosphotransferase, encoded by ZS_bin_9_GM001360.
- DITP(4-) + H2O -> DIMP C10H12N4O7P + Diphosphate + H+ in the cytosol. Nucleoside triphosphate pyrophosphorylase (ditp), encoded by ZS_bin_9_GM001337.
- H2O + XTP -> Diphosphate + Xanthosine 5'-phosphate + H+ in the cytosol. Nucleoside triphosphate pyrophosphorylase (xtp), encoded by ZS_bin_9_GM001337.
- DGTP + H2O -> DGMP + Diphosphate + H+ in the cytosol. Nucleoside triphosphate pyrophosphorylase (dgtp), encoded by ZS_bin_9_GM001337.
- GTP + H2O -> GMP + Diphosphate + H+ in the cytosol. Nucleoside triphosphate pyrophosphorylase (gtp), encoded by ZS_bin_9_GM001337.
- H2O + UTP -> Diphosphate + UMP + H+ in the cytosol. Nucleoside triphosphate pyrophosphorylase (utp), encoded by ZS_bin_9_GM001337.
- H2O + ITP -> IMP + Diphosphate + H+ in the cytosol. Nucleoside triphosphate pyrophosphorylase (itp), encoded by ZS_bin_9_GM001337.
- Cytidine + Phosphate <-> Cytosine + Alpha-D-Ribose 1-phosphate in the cytosol. Pyrimidine-nucleoside phosphorylase (cytosine), no gene assigned.
- ATP + Thymidine -> ADP + DTMP + H+ in the cytosol. Thymidine kinase (ATP:thymidine), encoded by ZS_bin_9_GM001553.
- Cytidine + UTP -> CMP + UDP + H+ in the cytosol. UTP cytidine 5'-phosphotransferase, encoded by ZS_bin_9_GM001360.
- DCTP + Uridine -> DCDP + UMP + H+ in the cytosol. DCTP uridine 5'-phosphotransferase, encoded by ZS_bin_9_GM001360.
- Uridine + UTP -> UDP + UMP + H+ in the cytosol. UTP uridine 5'-phosphotransferase, encoded by ZS_bin_9_GM001360.
- ATP + Uridine -> ADP + UMP + H+ in the cytosol. Uridine kinase (ATP:Uridine), encoded by ZS_bin_9_GM001360.
- GTP + Uridine -> GDP + UMP + H+ in the cytosol. Uridine kinase (GTP:Uridine), encoded by ZS_bin_9_GM001360.
- ITP + Uridine -> IDP + UMP + H+ in the cytosol. Uridine kinase (ITP:Uridine), encoded by ZS_bin_9_GM001360.
- (S)-Dihydroorotate + NAD+ -> H+ + NADH + Orotate in the cytosol. Dihydoorotic acid dehydrogenase NAD, no gene assigned.
- ATP + Deoxyuridine -> ADP + DUMP + H+ in the cytosol. Deoxyuridine kinase (ATP:Deoxyuridine), encoded by ZS_bin_9_GM001553.
- DUMP + H2O -> Deoxyuridine + Phosphate in the cytosol. 5'-nucleotidase (dUMP), encoded by ZS_bin_9_GM001440 or ZS_bin_9_GM001553.

Subsystem: Nucleotide Metabolism